Cardiolipin Biosynthesis CL(14:1(11Z)/15:1(9Z)/16:1(9Z)/25:1(11Z)) (SMP0009083, PW009941)

Organism: Saccharomyces cerevisiae
Category: Metabolite Pathway / Metabolic

Description:
The biosynthesis of cardiolipin (CL) begins in the endoplasmic reticulum. Glycerone phosphate interacts with an NADPH resulting in the release of NADP and glycerol 3-phosphate. Glycerol 3-phosphate reacts with glycerol-3-phosphate O-acyltransferase resulting in the release of 1-acyl-sn-glycerol 3-phosphate (lysophosphatidic acid or LysoPA). The resulting compound reacts with an acyl-CoA via lysophosphatidate acyltransferase, resulting in the release of a phosphatidic acid (PA or 1,2-diacyl-sn-glycerol 3-phosphate). Phosphatidic acid is transported to the mitochondrial outer membrane. Once in, it gets transported into the mitochondrial inner membrane. The phosphatidic acid reacts with cytidine triphosphate through a phosphatidate cytidyltransferase resulting in the release of a CDP-diacylglycerol (CDP-DG). The resulting compound reacts with a glycerol 3-phosphate through a CDP-diacylglycerol-glycerol-3-phosphate 3-phosphatidyltransferase resulting in the release of cytidine monophosphate and phosphatidylglycerophosphate (PGP). PGP reacts with phosphatidylglycerophosphatase GEP4 resulting in the release of phosphatidylglycerol (PG). PG reacts with a CDP-DG through a cardiolipin synthase resulting in the release of CL and cytidine monophosphate. Cardiolipin remodelling begins with the removal of an acyl chain to form 1-monolysocardiolipin (1-MLCL) via the lipase Cld1p. This is followed by the enzyme Taz1p transferring an acyl chain from a phospholipid (e.g. phosphatidylcholine) to reform cardiolipin.

Proteins:
Glycerol-3-phosphate O-acyltransferase 2 (GPT2, P36148); Glycerol-3-phosphate O-acyltransferase 1 (SCT1, P32784); acyl-CoA:lyso-phospholipid acyltransferase (ALE1, Q08548); Probable 1-acyl-sn-glycerol-3-phosphate acyltransferase (SLC1, P33333); Lipase 4 (TGL4, P36165); Lysophosphatidic acid:oleoyl-CoA acyltransferase 1 (LOA1, Q06508); Lipase 5 (TGL5, Q12043); CDP-diacylglycerol--glycerol-3-phosphate 3-phosphatidyltransferase (PGS1, P25578); Phosphatidate cytidylyltransferase, mitochondrial (TAM41, P53230); Phosphatidylglycerophosphatase GEP4, mitochondrial (GEP4, P38812); Protein UPS1, mitochondrial (UPS1, Q05776); Mitochondrial distribution and morphology protein 34 (MDM34, P53083); Phosphatidate cytidylyltransferase (CDS1, P38221); Mitochondrial distribution and morphology protein 35 (MDM35, O60200); Maintenance of mitochondrial morphology protein 1 (MMM1, P41800); Mitochondrial distribution and morphology protein 10 (MDM10, P18409); Mitochondrial distribution and morphology protein 12 (MDM12, Q92328); Cardiolipin synthase (CMP-forming) (CRD1, Q07560); lipase Cldp1 (CENPK1137D_3078, N1P9W4); transacylase Taz1p (CENPK1137D_1833, N1NWI7)

Metabolites:
(2E)-Hexadecenoyl-CoA; 1-MLCL(0:0/16:0/16:0/16:0); 1-palmitoylglycerol 3-phosphate; 2-MLCL(16:0/16:0/16:0/0:0); CDP-DG(14:1(11Z)/15:1(9Z)); CDP-DG(16:1(9Z)/25:1(11Z)); CL(14:1(11Z)/15:1(9Z)/16:1(9Z)/25:1(11Z)); Coenzyme A; Cytidine monophosphate; Cytidine triphosphate; Glycerol 3-phosphate; Glycerone phosphate; Hydrogen Ion; NADP; NADPH; PA(14:1(11Z)/15:1(9Z)); PG(16:0/16:0); PGP(16:0/16:0); Palmityl-CoA; Phosphate; Pyrophosphate; Water

Reactions and transport:
1. Hydrogen Ion + Glycerone phosphate + NADPH => NADP + Glycerol 3-phosphate
2. (2E)-Hexadecenoyl-CoA + Glycerol 3-phosphate => Coenzyme A + 1-palmitoylglycerol 3-phosphate; catalysed by Glycerol-3-phosphate O-acyltransferase (GPT2, SCT1)
3. Palmityl-CoA + 1-palmitoylglycerol 3-phosphate => Coenzyme A + PA(14:1(11Z)/15:1(9Z)); catalysed by oleoyl-CoA: lysophosphatidate acyltransferase (LOA1, ALE1, TGL4, SLC1, TGL5)
4. Transport: PA(14:1(11Z)/15:1(9Z)) [Mitochondrial Outer Membrane] => PA(14:1(11Z)/15:1(9Z)) [Inner Membrane]; transporter: Ups1/Mdm35p heterodimer (UPS1, MDM35)
5. Transport: PA(14:1(11Z)/15:1(9Z)) [Endoplasmic Reticulum] => PA(14:1(11Z)/15:1(9Z)) [Mitochondrial Outer Membrane]; transporter: ERMES COMPLEX (MMM1, MDM12, MDM10, MDM34)
6. PA(14:1(11Z)/15:1(9Z)) + Cytidine triphosphate + Hydrogen Ion => CDP-DG(14:1(11Z)/15:1(9Z)) + Pyrophosphate; catalysed by Phosphatidate cytidylyltransferase (CDS1, TAM41); EC 2.7.7.41
7. CDP-DG(14:1(11Z)/15:1(9Z)) + Glycerol 3-phosphate => Cytidine monophosphate + PGP(16:0/16:0) + Hydrogen Ion; catalysed by CDP-diacylglycerol--glycerol-3-phosphate 3-phosphatidyltransferase (PGS1); EC 2.7.8.5
8. Water + PGP(16:0/16:0) => PG(16:0/16:0) + Phosphate; catalysed by Phosphatidylglycerophosphatase GEP4, mitochondrial (GEP4); EC 3.1.3.27
9. PG(16:0/16:0) + CDP-DG(16:1(9Z)/25:1(11Z)) => Cytidine monophosphate + Hydrogen Ion + CL(14:1(11Z)/15:1(9Z)/16:1(9Z)/25:1(11Z)); catalysed by Cardiolipin synthase (CMP-forming) (CRD1); EC 2.7.8.41
10. CL(14:1(11Z)/15:1(9Z)/16:1(9Z)/25:1(11Z)) => CL(14:1(11Z)/15:1(9Z)/16:1(9Z)/25:1(11Z)) (the change is not specified)
11. CL(14:1(11Z)/15:1(9Z)/16:1(9Z)/25:1(11Z)) => 1-MLCL(0:0/16:0/16:0/16:0); catalysed by lipase Cldp1 (CENPK1137D_3078)
12. 1-MLCL(0:0/16:0/16:0/16:0) => 2-MLCL(16:0/16:0/16:0/0:0)
13. 2-MLCL(16:0/16:0/16:0/0:0) => 2-MLCL(16:0/16:0/16:0/0:0) (the change is not specified)
14. 2-MLCL(16:0/16:0/16:0/0:0) => CL(14:1(11Z)/15:1(9Z)/16:1(9Z)/25:1(11Z)); catalysed by transacylase Taz1p (CENPK1137D_1833)

References:
PMID 8196651, PMID 7961476, PMID 15210723, PMID 7476212, PMID 8789261, PMID 9169874, PMID 11544256, PMID 8196765, PMID 24374639, PMID 7608137, PMID 1332308, PMID 8972579, PMID 8203164